One subsystem of AGORA2 Salmonella enterica subsp enterica serovar Enteritidis str CDC 2010K 1791, a genome-scale metabolic model of Salmonella enterica subsp enterica serovar Enteritidis str CDC 2010K 1791, version 2.01: 10 reactions and 7 genes.

reaction | equation | compartment | EC | gene rule | PMID
acetyl-CoA C-acyltransferase (butanoyl-CoA) (r) | Acetyl-CoA + Butanoyl-CoA ⇌ 3-Oxohexanoyl-CoA + CoA | cytosol | 2.3.1.16 | (SEEE1791_RS32655 or SEEE1791_RS24560) or (SEEE1791_RS30205 or SEEE1791_RS32655 or SEEE1791_RS24560) | -
acetyl-CoA C-acyltransferase (hexanoyl-CoA) (r) | Acetyl-CoA + Hexanoyl-CoA (n-C6:0CoA) ⇌ 3-Oxooctanoyl-CoA + CoA | cytosol | 2.3.1.16 | SEEE1791_RS32655 or SEEE1791_RS24560 | -
acetyl-CoA C-acyltransferase (octanoyl-CoA) (r) | Acetyl-CoA + Octanoyl-CoA (n-C8:0CoA) ⇌ 3-Oxodecanoyl-CoA + CoA | cytosol | 2.3.1.16 | SEEE1791_RS24560 or SEEE1791_RS32655 | -
acetyl-CoA C-acyltransferase (decanoyl-CoA) (r) | Acetyl-CoA + Decanoyl-CoA (n-C10:0CoA) ⇌ 3-Oxododecanoyl-CoA + CoA | cytosol | 2.3.1.16 | SEEE1791_RS32655 or SEEE1791_RS24560 | -
acetyl-CoA C-acyltransferase (dodecanoyl-CoA) (r) | Acetyl-CoA + Dodecanoyl-CoA (n-C12:0CoA) ⇌ 3-Oxotetradecanoyl-CoA + CoA | cytosol | 2.3.1.16 | SEEE1791_RS32655 or SEEE1791_RS24560 | -
acetyl-CoA C-acyltransferase (tetradecanoyl-CoA) (r) | Acetyl-CoA + Tetradecanoyl-CoA (n-C14:0CoA) ⇌ 3-oxopalmitoyl-CoA(4-) + CoA | cytosol | 2.3.1.16 | SEEE1791_RS32655 or SEEE1791_RS24560 | -
Acetyl Coenzyme A Acp Transacylase | acyl carrier protein + Acetyl-CoA ⇌ Acetyl-ACP + CoA | cytosol | 2.3.1.38 | SEEE1791_RS37690 and SEEE1791_RS37710 | -
Butyrobetainyl-CoA conversion to crotonobetainyl-CoA | gamma-butyrobetainyl-CoA + NAD+ ⇌ crotonobetainyl-CoA + H+ + NADH | cytosol | - | - | -
crotonobetainyl-CoA: carnitine CoA transferase | L-Carnitine + crotonobetainyl-CoA ⇌ L-Carnitinyl-CoA + crotonobetaine | cytosol | 2.8.3.21 | SEEE1791_RS27090 | -
Malonyl Coenzyme A-Acp Transacylase | acyl carrier protein + Malonyl-CoA ⇌ CoA + Malonyl-[acyl-carrier protein] | cytosol | 2.3.1.85 | SEEE1791_RS37705 | -

Subsystem: Fatty acid oxidation